Ligilactobacillus_salivarius_MAG_01_testmultiplegenomes (TheMEMOLab/SalmonMicrobialGenomeAtlas_SMGA): Glycerophospholipid metabolism
Organism: Ligilactobacillus salivarius
5 reactions and 4 genes.
The model file names no subsystems; reactions are grouped by the subsystem or pathway that their identifiers have in BiGG, VMH, KEGG or MetaCyc, so a group may be only a fragment of its pathway.

1. sn Glycero 3 phosphocholine glycerophosphohydrolase, EC 3.1.4.2, 3.1.4.46
   H2O + Sn-Glycero-3-phosphocholine → H+ + Glycerol 3-phosphate + Choline  (cytosol)
   Genes: Ligilactobacillus_salivarius_MAG_01__testmultiplegenomes.RAST.CDS.259 or Ligilactobacillus_salivarius_MAG_01__testmultiplegenomes.RAST.CDS.1550

2. sn Glycerol 3 phosphate NAD plus 2 oxidoreductase, EC 1.1.1.8, 1.1.1.94
   NAD+ + Glycerol 3-phosphate ⇌ H+ + NADH + Dihydroxyacetone phosphate  (cytosol)
   Genes: Ligilactobacillus_salivarius_MAG_01__testmultiplegenomes.RAST.CDS.1381

3. sn Glycerol 3 phosphate NADP plus 2 oxidoreductase, EC 1.1.1.94
   NADP+ + Glycerol 3-phosphate ⇌ H+ + NADPH + Dihydroxyacetone phosphate  (cytosol)
   Genes: Ligilactobacillus_salivarius_MAG_01__testmultiplegenomes.RAST.CDS.1381

4. sn Glycerol 3 phosphate acceptor 2 oxidoreductase, EC 1.1.5.3, 1.1.99.5
   H+ + FAD + Glycerol 3-phosphate ⇌ Dihydroxyacetone phosphate + FADH2  (cytosol)
   Genes: Ligilactobacillus_salivarius_MAG_01__testmultiplegenomes.RAST.CDS.1009

5. sn Glycero 3 phosphoethanolamine glycerophosphohydrolase, EC 3.1.4.2, 3.1.4.46
   H2O + Sn-Glycero-3-phosphoethanolamine → H+ + Glycerol 3-phosphate + Ethanolamine  (cytosol)
   Genes: Ligilactobacillus_salivarius_MAG_01__testmultiplegenomes.RAST.CDS.1550 or Ligilactobacillus_salivarius_MAG_01__testmultiplegenomes.RAST.CDS.259

Genes: Ligilactobacillus_salivarius_MAG_01__testmultiplegenomes.RAST.CDS.1381, Ligilactobacillus_salivarius_MAG_01__testmultiplegenomes.RAST.CDS.1009, Ligilactobacillus_salivarius_MAG_01__testmultiplegenomes.RAST.CDS.259, Ligilactobacillus_salivarius_MAG_01__testmultiplegenomes.RAST.CDS.1550